AGORA2 Escherichia coli EC1848: O-glycan degradation
Organism: Escherichia coli EC1848
5 reactions and 3 genes.

1. GD1b synthase
   CMP-N-acetyl-beta-neuraminate(2-) + ganglioside GM1 <=> CMP + GD1b + H+  (cytosol)
   Genes: BC05_RS21775 or WP_000347215.1

2. GD2 synthase
   N-Acetyl-D-galactosaminyl-1,4-beta-N-acetylneuraminyl-2,3-alpha-D- galactosyl-1,4-beta-D-glucosylceramide + CMP-N-acetyl-beta-neuraminate(2-) <=> CMP + GD2 + H+  (cytosol)
   Genes: BC05_RS21775 or WP_000347215.1

3. GQ1 synthase
   CMP-N-acetyl-beta-neuraminate(2-) + GT1a <=> CMP + GQ1 + H+  (cytosol)
   Genes: WP_000347215.1 or BC05_RS21775

4. GT1b synthase
   CMP-N-acetyl-beta-neuraminate(2-) + N-acetylneuraminosyl-D-galactosyl-N-acetyl-D-galactosaminyl-(N-acetylneuraminosyl)-D-galactosyl-D-glucosylceramide dianion <=> CMP + GT1b + H+  (cytosol)
   Genes: WP_000347215.1 or BC05_RS21775

5. Sialidase, Cytosol (Neu2)
   GT1b + H2O => N-acetylneuraminate + GD1b  (cytosol)
   Genes: WP_000871478.1
   MetaNetX MNXR85310